"Lysine biosynthesis" in an organism or community that the file does not name
Subsystem of iPfu, Genome-scale metabolic model of Pyrococcus furiosus Strain DSM 3638 (zhanglab/GEM-iPfu), a genome-scale metabolic model of an organism or community that the file does not name. It holds 10 reactions and 15 genes.

1. Homoisocitrate dehydrogenase (HDH), EC 1.1.1.286
   NAD + Homoisocitrate <=> NADH + CO2 + Proton (H+) + 2-Oxoadipate  (cytosol)
   Genes: PF0940
   Evidence: PMID 15845397, 17767731
   Note: "the ortholog gene in P. horikoshii (PH1722) encodes a bifunctional isocitrate-homoisocitrate dehydrogenase (ec 1.1.1.286), supported by pmid:15845397, which have 0.37 similarity for PF0940. But PF0940 is annotated by KO as the mono function of ec 1.1.1.85. Here added the reaction of ec 1.1.1.286."

2. LysW-gamma-L-alpha-aminoadipate 6-semialdehyde:NADP+ 6-oxidoreductase (LysY), EC 1.2.1.-
   NADPH + Proton (H+) + LysW-gamma-L-alpha-aminoadipyl 6-phosphate <=> NADP + Phosphate + LysW-gamma-L-alpha-aminoadipate 6-semialdehyde  (cytosol)
   Genes: PF1683
   Evidence: PMID 27566549

3. LysW-gamma-L-lysine:2-oxoglutarate 6-aminotransferase (LysJ), EC 2.6.1.-
   L-Glutamic acid (Glu-L) + LysW-gamma-L-alpha-aminoadipate 6-semialdehyde <=> 2-Oxoglutarate (Akg) + LysW-gamma-L-lysine  (cytosol)
   Genes: PF1685
   Evidence: PMID 27566549

4. Homocitrate synthase (LysS), EC 2.3.3.14
   H2O + Acetyl-CoA (AcCoA) + 2-Oxoglutarate (Akg) <=> Coenzyme A (CoA) + (R)-2-Hydroxybutane-1,2,4-tricarboxylate  (cytosol)
   Genes: PF0941 or PF0937 or PF1678
   Evidence: PMID 17767731
   Note: "share the enzyme in both Lysine and Leucine biosynthesis."

5. Homoisocitrate hydrolyase (LysT), EC 4.2.1.-
   (R)-2-Hydroxybutane-1,2,4-tricarboxylate <=> H2O + cis-Homoaconitate  (cytosol)
   Genes: (PF1680 and PF1679) or (PF0939 and PF0938)
   Evidence: PMID 17767731
   Note: "first step of two-step reaction (see R09720, R03444+R04371); share the enzyme in both Lysine and Leucine biosynthesis."

6. Homoisocitrate hydrolyase (LysU), EC 4.2.1.36
   Homoisocitrate <=> H2O + cis-Homoaconitate  (cytosol)
   Genes: (PF1680 and PF1679) or (PF0939 and PF0938)
   Evidence: PMID 17767731
   Note: "second step of two-step reaction (see R09720, R03444+R04371); share the enzyme in both Lysine and Leucine biosynthesis."

7. L-2-aminoadipate:2-oxoglutarate aminotransferase, EC 2.6.1.39
   2-Oxoglutarate (Akg) + L-2-Aminoadipate <=> L-Glutamic acid (Glu-L) + 2-Oxoadipate  (cytosol)
   Genes: PF0121
   Note: "This gene is the same as BcAT and AroAT I that supported by literature. But this reaction is required for the Lysine biosynthesis."

8. LysW-gamma-L-lysine carboxypeptidase (LysK)
   H2O + LysW-gamma-L-lysine <=> L-Lysine (lys-L) + alpha-Aminoadipate carrier protein LysW  (cytosol)
   Genes: PF1686
   Evidence: PMID 27566549

9. LysW:L-2-aminoadipate ligase (LysX), EC 6.3.2.43
   ATP + L-2-Aminoadipate + alpha-Aminoadipate carrier protein LysW <=> ADP + Phosphate + LysW-gamma-L-alpha-aminoadipate  (cytosol)
   Genes: PF1682 or PF0209
   Evidence: PMID 27566549
   Note: "PF0209 and PF1682 are homologs, with high similarity 65.81%."

10. ATP:LysW-gamma-L-alpha-aminoadipate 6-phosphotransferase (LysZ), EC 2.7.2.-
   ATP + LysW-gamma-L-alpha-aminoadipate <=> ADP + LysW-gamma-L-alpha-aminoadipyl 6-phosphate  (cytosol)
   Genes: PF1684
   Evidence: PMID 27566549

Genes: PF0941, PF0937, PF1678, PF0940, PF0121, PF1680, PF1679, PF0939, PF0938, PF1682, PF0209, PF1684, PF1683, PF1685, PF1686